Lactobacillus rhamnosus strain AMC143 (Tjmoutinho/Lactobacillus), a genome-scale metabolic model of Lacticaseibacillus rhamnosus: subsystems with one or two reactions
The model file names no subsystems; reactions are grouped by the subsystem or pathway that their identifiers have in BiGG, VMH, KEGG or MetaCyc, so a group may be only a fragment of its pathway.

Limonene and pinene degradation
1. trans-2-Methyl-5-isopropylhexa-2,5-dienal dehydrogenase, EC 1.2.1.-
   H2O + NAD + trans-2-Methyl-5-isopropylhexa-2,5-dienal <=> NADH + 2 H+ + trans-2-Methyl-5-isopropylhexa-2,5-dienoic acid  (cytosol)
   Genes: 47715_._245_._peg_._185
2. cis-2-Methyl-5-isopropylhexa-2,5-dienal dehydrogenase, EC 1.2.1.-
   H2O + NAD + cis-2-Methyl-5-isopropylhexa-2,5-dienal <=> NADH + 2 H+ + cis-2-Methyl-5-isopropylhexa-2,5-dienoic acid  (cytosol)
   Genes: 47715_._245_._peg_._185

S-adenosyl-L-methionine cycle I
1. S-ribosylhomocysteine lyase, EC 4.4.1.21
   S-Ribosylhomocysteine => Homocysteine + 4-5-dihydroxy-2-3-pentanedione  (cytosol)
   Genes: 47715_._245_._peg_._1407

superpathway of purines degradation in plants
1. Guanosine aminohydrolase, EC 3.5.4.15
   H2O + H+ + Guanosine <=> NH3 + Xanthosine  (cytosol)
   Genes: 47715_._245_._peg_._1213

glycerol-3-phosphate to cytochrome bo oxidase electron transfer
1. sn-glycerol 3-phosphate:ubiquinone-8 oxidoreductase, EC 1.1.5.3, 1.1.99.5
   Glycerol-3-phosphate + Ubiquinone-8 => Glycerone-phosphate + Ubiquinol-8  (cytosol)
   Genes: 47715_._245_._peg_._2465 or 47715_._245_._peg_._2466
2. anaerobic glycerol-3-phosphate dehydrogenase, EC 1.1.5.3, 1.1.99.5
   Glycerol-3-phosphate + 2-Demethylmenaquinone 8 => Glycerone-phosphate + 2-Demethylmenaquinol 8  (cytosol)
   Genes: 47715_._245_._peg_._2465 or 47715_._245_._peg_._2466

superpathway of (Kdo)2-lipid A biosynthesis
1. D-arabinose-5-phosphate aldose-ketose-isomerase, EC 5.3.1.13
   D-Arabinose5-phosphate <=> D-Ribulose5-phosphate  (cytosol)
   Genes: 47715_._245_._peg_._3021

(aminomethyl)phosphonate degradation
1. diphosphate phosphohydrolase, EC 3.6.1.1
   H2O + PPi => 2 Phosphate + H+  (cytosol)
   Genes: 47715_._245_._peg_._1229 or 47715_._245_._peg_._1230

beta-Alanine metabolism
1. N-Acetyl-beta-alanine amidohydrolase, EC 3.5.1.21
   H2O + N-Acetyl-beta-alanine <=> Acetate + beta-Alanine  (cytosol)
   Genes: 47715_._245_._peg_._1502 or 47715_._245_._peg_._3080
2. beta-alanyl-CoA ammonia-lyase (acryloyl-CoA-forming), EC 4.3.1.6
   beta-Alanyl-CoA <=> NH3 + Acrylyl-CoA  (cytosol)
   Genes: 47715_._245_._peg_._3427

Phosphonate and phosphinate metabolism
1. CTP:ethanolamine-phosphate cytidylyltransferase, EC 2.7.7.14
   CTP + Ciliatine <=> PPi + H+ + CMPciliatine  (cytosol)
   Genes: 47715_._245_._peg_._1575 or 47715_._245_._peg_._1576

2-deoxy-D-glucose 6-phosphate degradation
1. 2-deoxy-D-gluconate 3-dehydrogenase, EC 1.1.1.125
   NAD + 2-Deoxy-D-gluconate <=> NADH + H+ + 3-Dehydro-2-deoxy-D-gluconate  (cytosol)
   Genes: 47715_._245_._peg_._3022

pyruvate fermentation to opines
1. N-(D-1-carboxyethyl)-beta-alanine:NAD+ oxidoreductase (beta-alanine-forming), EC 1.5.1.26
   H2O + NAD + beta-Alanopine <=> NADH + Pyruvate + H+ + beta-Alanine  (cytosol)
   Genes: 47715_._245_._peg_._1736 or 47715_._245_._peg_._1737

Fatty Acid Degradation
1. Acetyl-CoA:acetyl-CoA C-acetyltransferase, EC 2.3.1.9
   2 Acetyl-CoA <=> CoA + Acetoacetyl-CoA  (cytosol)
   Genes: (47715_._245_._peg_._1151 or 47715_._245_._peg_._1152) or (47715_._245_._peg_._1151 or 47715_._245_._peg_._1152)
2. primary_alcohol:NAD+ oxidoreductase, EC 1.1.1.1, 1.1.1.71
   NAD + 1-Alcohol <=> NADH + H+ + RCHO  (cytosol)
   Genes: 47715_._245_._peg_._1414 or 47715_._245_._peg_._3003

Steroid biosynthesis
1. rxn07312, EC 2.1.1.41
   S-Adenosyl-L-methionine + Cycloartenol <=> S-Adenosyl-homocysteine + H+ + 24-Methylenecycloartanol  (cytosol)
   Genes: 47715_._245_._peg_._1735
2. S-Adenosyl-L-methionine:zymosterol C-methyltransferase, EC 2.1.1.41
   S-Adenosyl-L-methionine + Zymosterol <=> S-Adenosyl-homocysteine + H+ + Fecosterol  (cytosol)
   Genes: 47715_._245_._peg_._1735

fructan biosynthesis
1. sucrose:sucrose 1'-beta-D-fructosyltransferase, EC 2.4.1.99
   2 Sucrose <=> D-Glucose + 1F-beta-D-Fructosylsucrose  (cytosol)
   Genes: 47715_._245_._peg_._1498 or 47715_._245_._peg_._2894 or 47715_._245_._peg_._2895

glycerol degradation I
1. glycerol transport in/out via diffusion reversible
   Glycerol [cytosol] <=> Glycerol [extracellular]
   Genes: 47715_._245_._peg_._1447 or 47715_._245_._peg_._2467

citrate lyase activation
1. ATP:3'-dephospho-CoA 5-triphosphoribosyltransferase, EC 2.4.2.52, 2.7.8.25
   ATP + Dephospho-CoA <=> Adenine + 2'-(5''-triphosphoribosyl)-3'-dephospho-CoA  (cytosol)
   Genes: 47715_._245_._peg_._2302

Clavulanic acid biosynthesis
1. rxn03762, EC 2.5.1.66
   L-Arginine + Glyceraldehyde3-phosphate <=> Phosphate + H+ + L-N2-(2-Carboxyethyl)arginine  (cytosol)
   Genes: 47715_._245_._peg_._66

Aminobenzoate degradation
1. Acylamide aminohydrolase, EC 3.5.1.4
   H2O + Benzamide => NH3 + Benzoate  (cytosol)
   Genes: 47715_._245_._peg_._595

Synthesis and degradation of ketone bodies
1. acetyl-CoA:acetoacetyl-CoA C-acetyltransferase (thioester-hydrolysing, carboxymethyl-forming), EC 2.3.3.10, 4.1.3.5
   H2O + Acetyl-CoA + Acetoacetyl-CoA => CoA + H+ + HMG-CoA  (cytosol)
   Genes: 47715_._245_._peg_._1149

Arachidonic acid metabolism
1. Glutathione: 15-HPETE oxidoreductase, EC 1.11.1.9
   2 GSH + 15(S)-HPETE <=> H2O + Oxidized glutathione + 15(S)-HETE  (cytosol)
   Genes: 47715_._245_._peg_._2482
2. Glutathione: 5-HPETE oxidoreductase, EC 1.11.1.9
   2 GSH + 5(S)-HPETE <=> H2O + Oxidized glutathione + 5-HETE  (cytosol)
   Genes: 47715_._245_._peg_._2482

Ether lipid metabolism
1. rxn07261, EC 2.7.8.1
   CMP + 2 H+ + Plasmenylethanolamine <=> CDPethanolamine + 1-Alkenyl-2-acylglycerol  (cytosol)
   Genes: 47715_._245_._peg_._1253 or 47715_._245_._peg_._1254
2. CDPethanolamine:1-alkyl-2-acylglycerol ethanolaminephosphotransferase, EC 2.7.8.1
   CDPethanolamine + 1-Alkyl-2-acylglycerol <=> CMP + 2 H+ + 1-Alkyl-2-acylglycerophosphoethanolamine  (cytosol)
   Genes: 47715_._245_._peg_._1253 or 47715_._245_._peg_._1254

Lipoic acid metabolism
1. ATP:lipoate adenylyltransferase, EC 2.7.7.63
   ATP + Lipoate <=> PPi + Lipoyl-AMP  (cytosol)
   Genes: 47715_._245_._peg_._2023

succinoglycan biosynthesis
1. UDP galactose:undecaprenyl-phosphate galactose phosphotransferase, EC 2.7.8.6
   UDP-galactose + Undecaprenylphosphate <=> UMP + alpha-D-Galactosyl-diphosphoundecaprenol  (cytosol)
   Genes: 47715_._245_._peg_._817 or 47715_._245_._peg_._873

Selenocompound metabolism
1. selenophosphate:L-seryl-tRNASec selenium transferase, EC 2.9.1.1
   H+ + Selenophosphate + L-Seryl-tRNA(Sec) <=> Phosphate + L-Selenocysteinyl-tRNA(Sec)  (cytosol)
   Genes: 47715_._245_._peg_._1929 or 47715_._245_._peg_._2323 or 47715_._245_._peg_._2324

Polycyclic aromatic hydrocarbon degradation
1. rxn03921, EC 1.2.1.-
   H2O + NAD + 1-Hydroxy-2-naphthaldehyde <=> NADH + 2 H+ + 1-Hydroxy-2-naphthoate  (cytosol)
   Genes: 47715_._245_._peg_._185
2. 2-formylbenzoate:NAD+ oxidoreductase, EC 1.2.1.78
   H2O + NAD + o-Formylbenzoic acid <=> NADH + 2 H+ + Phthalate  (cytosol)
   Genes: 47715_._245_._peg_._185

Lysine degradation
1. 6-Amino-2-oxohexanoate cyclation
   2-Oxo-6-aminocaproate => H2O + H+ + delta1-Piperideine-2-carboxylate  (cytosol)
2. N2-(D-1-carboxylethyl)-L-lysine:NADP+ oxidoreductase (L-lysine-forming), EC 1.5.1.16
   H2O + NADP + Lysopine <=> NADPH + Pyruvate + L-Lysine + H+  (cytosol)
   Genes: 47715_._245_._peg_._1503

Flavone and flavonol biosynthesis
1. S-Adenosyl-L-methionine:5,7,4'-trihydroxyflavone 4'-O-methyltransferase, EC 2.1.1.75
   S-Adenosyl-L-methionine + Apigenin <=> S-Adenosyl-homocysteine + H+ + Acacetin  (cytosol)
   Genes: 47715_._245_._peg_._3299

rubber biosynthesis
1. Farnesyl diphosphate:Isopentenyl diphosphate farnesyl cistransferase, EC 2.5.1.-
   Isopentenyldiphosphate + Farnesyldiphosphate => PPi + H+ + trans,trans,cis-Geranylgeranyl diphosphate  (cytosol)
   Genes: 47715_._245_._peg_._1319

Nitrogen metabolism
1. nitrite:NADP+ oxidoreductase, EC 1.7.1.2, 1.7.1.3
   H2O + NADP + Nitrite <=> NADPH + H+ + Nitrate  (cytosol)
   Genes: 47715_._245_._peg_._2506

sophoraflavanone G biosynthesis
1. dimethylallyl-diphosphate:leachianone-G 2''-dimethylallyltransferase, EC 2.5.1.71
   DMAPP + Leachianone G <=> PPi + H+ + Sophoraflavanone G  (cytosol)
   Genes: 47715_._245_._peg_._1097

glycerol degradation V
1. Phosphoenolpyruvate:glycerone phosphotransferase, EC 2.7.1.121
   Phosphoenolpyruvate + Glycerone <=> Pyruvate + Glycerone-phosphate  (cytosol)
   Genes: 47715_._245_._peg_._2721 or 47715_._245_._peg_._2721 or 47715_._245_._peg_._2722 or 47715_._245_._peg_._2723

heterolactic fermentation
1. rxn11040, EC 1.1.1.343, 1.1.1.44
   NAD + 6-Phospho-D-gluconate <=> NADH + CO2 + D-Ribulose5-phosphate  (cytosol)
   Genes: 47715_._245_._peg_._1564 or 47715_._245_._peg_._2635

ATP biosynthesis
1. F(1)-ATPase, EC 3.6.3.14, 7.1.2.2
   ADP [cytosol] + Phosphate [cytosol] + 4 H+ [extracellular] <=> H2O [cytosol] + ATP [cytosol] + 3 H+ [cytosol]
   Genes: 47715_._245_._peg_._2306 and 47715_._245_._peg_._2307 and 47715_._245_._peg_._2308 and 47715_._245_._peg_._2310 and 47715_._245_._peg_._2311

D-Alanine metabolism
1. alanine racemase, EC 5.1.1.1
   L-Alanine <=> D-Alanine  (cytosol)
   Genes: 47715_._245_._peg_._77 or 47715_._245_._peg_._2616
2. D-AlanineD-Alanine ligase (ADP-forming), EC 6.3.2.4
   ATP + 2 D-Alanine => ADP + Phosphate + H+ + Ala-Ala  (cytosol)

Lipopolysaccharide biosynthesis
1. CTP:3-deoxy-D-manno-octulosonate cytidylyltransferase, EC 2.7.7.38
   CTP + KDO => PPi + H+ + CMP-KDO  (cytosol)
   Genes: 47715_._245_._peg_._1317 or 47715_._245_._peg_._1318

superpathway of methylglyoxal degradation
1. D-lactate dehydrogenase, EC 1.1.-.-, 1.1.2.4, 1.1.5.-
   D-Lactate + Ubiquinone-8 => Pyruvate + Ubiquinol-8  (cytosol)
   Genes: 47715_._245_._peg_._131 or 47715_._245_._peg_._1988

aerobic respiration I (cytochrome c)
1. dihydronicotinamide adenine dinucleotide-coenzyme Q reductase, EC 1.6.5.2, 1.6.5.3, 1.6.5.9
   NADH + H+ + Ubiquinone-8 => NAD + Ubiquinol-8  (cytosol)
   Genes: 47715_._245_._peg_._63

dibenzothiophene desulfurization
1. 2'-hydroxybiphenyl-2-sulfinate sulfohydrolase, EC 3.13.1.3
   H2O + 2'-Hydroxybiphenyl-2-sulfinate <=> Sulfite + 2-Biphenylol  (cytosol)
   Genes: 47715_._245_._peg_._3006 or 47715_._245_._peg_._3007

lactose degradation II
1. 3-Ketolactose galactohydrolase, EC 3.2.1.23
   H2O + 3-Ketolactose <=> beta-D-Glucose + 3-Keto-beta-D-galactose  (cytosol)
   Genes: 47715_._245_._peg_._3081

Carotenoid biosynthesis
1. violaxanthin-neoxanthin isomerase (epoxide-opening), EC 5.3.99.9
   Violaxanthin <=> Neoxanthin  (cytosol)
   Genes: 47715_._245_._peg_._281 or 47715_._245_._peg_._282 or 47715_._245_._peg_._40
2. violaxanthin-neoxanthin isomerase (epoxide-opening), EC 5.3.99.9
   9'-cis-Neoxanthin <=> 9-cis-Violaxanthin  (cytosol)
   Genes: 47715_._245_._peg_._281 or 47715_._245_._peg_._282 or 47715_._245_._peg_._40

Cyanoamino acid metabolism
1. (Z)-phenylacetaldehyde-oxime hydro-lyase, EC 4.99.1.7
   (Z)-Phenylacetaldehyde oxime <=> H2O + Benzyl cyanide  (cytosol)
   Genes: 47715_._245_._peg_._77

ophiobolin F biosynthesis
1. geranylgeranyl-diphosphate:isopentenyl-diphosphate transtransferase, EC 2.5.1.81
   Isopentenyldiphosphate + Geranylgeranyl diphosphate => PPi + H+ + pendp  (cytosol)
   Genes: (47715_._245_._peg_._1547 or 47715_._245_._peg_._1598) or 47715_._245_._peg_._1597

Metabolism of xenobiotics by cytochrome P450
1. Trichloroethanol:NAD+ oxidoreductase, EC 1.1.1.1
   NADH + H+ + Chloral hydrate <=> H2O + NAD + Trichloroethanol  (cytosol)
   Genes: 47715_._245_._peg_._1414 or 47715_._245_._peg_._3003

Glycosphingolipid biosynthesis - ganglio series
1. CMP-N-acetylneuraminate:alpha-N-acetylneuraminyl-2,3-beta-D-galactoside alpha-2,8-N-acetylneuraminyltransferase, EC 2.4.99.8
   CMP-N-acetylneuraminate + GM3 <=> CMP + H+ + GD3  (cytosol)
   Genes: 47715_._245_._peg_._1076
2. D-Galactosyl-N-acetyl-D-galactosaminyl-(N-acetylneuraminyl)-D- galactosyl-D-glucosylceramide galactohydrolase, EC 3.2.1.23
   H2O + GM1 <=> Galactose + GM2  (cytosol)
   Genes: 47715_._245_._peg_._3081

Benzoate degradation
1. 4-Carboxymuconolactone carboxy-lyase, EC 4.1.1.44
   H+ + 4-Carboxymuconolactone => CO2 + 3-oxoadipate-enol-lactone  (cytosol)
   Genes: 47715_._245_._peg_._1839 or 47715_._245_._peg_._1840
2. 4-hydroxybenzoate,NADPH:oxygen oxidoreductase (1-hydroxylating, decarboxylating), EC 1.14.13.64
   H2O + NADP + CO2 + Quinol => NADPH + O2 + 2 H+ + 4-Hydroxybenzoate  (cytosol)

long-chain fatty acid activation
1. acyl-coenzyme A ligase, EC 6.2.1.3
   ATP + CoA + ocdca => PPi + AMP + H+ + strcoa  (cytosol)
   Genes: 47715_._245_._peg_._1348
2. acyl-coenzyme A ligase, EC 6.2.1.3
   ATP + CoA + Myristic acid => PPi + AMP + H+ + Myristoyl-CoA  (cytosol)
   Genes: 47715_._245_._peg_._1348

vicianin bioactivation
1. rxn02604, EC 3.2.1.119
   Mandelonitrile + Vicianose <=> H2O + (R)-Vicianin  (cytosol)
   Genes: 47715_._245_._peg_._3034

L-lysine biosynthesis V
1. rxn04658, EC 1.2.1.-
   NADPH + H+ + N2-Acetyl-L-aminoadipyl-delta-phosphate => NADP + Phosphate + N2-Acetyl-L-aminoadipate semialdehyde  (cytosol)
   Genes: 47715_._245_._peg_._185

superpathway of cytosolic glycolysis (plants), pyruvate dehydrogenase and TCA cycle
1. 2-Oxoglutarate dehydrogenase complex, EC 1.2.1.M9, 1.2.4.2, 1.8.1.4
   NAD + CoA + 2-Oxoglutarate <=> NADH + CO2 + Succinyl-CoA  (cytosol)
   Genes: 47715_._245_._peg_._2742 or 47715_._245_._peg_._2743

Drug metabolism - other enzymes
1. 5-fluorouridine monophosphate:diphosphate phospho-alpha-D-ribosyl-transferase, EC 2.4.2.10
   PRPP + 5-FU <=> PPi + 5-Fluorouridine monophosphate  (cytosol)
   Genes: 47715_._245_._peg_._1112
2. 5'-deoxy-5-fluorocytidine aminohydrolase, EC 3.5.4.5
   H2O + H+ + 5'-Deoxy-5-fluorocytidine <=> NH3 + Doxifluridine  (cytosol)
   Genes: 47715_._245_._peg_._1079

Styrene degradation
1. AMID5, EC 3.5.1.4
   H2O + Acrylamide => NH3 + Acrylate  (cytosol)
   Genes: 47715_._245_._peg_._595

C5-Branched dibasic acid metabolism
1. methyloxaloacetate carboxy-lyase (2-oxobutanoate-forming), EC 4.1.1.3
   CO2 + 2-Oxobutyrate <=> H+ + Methyloxaloacetate  (cytosol)
   Genes: 47715_._245_._peg_._2049 or 47715_._245_._peg_._2050 or 47715_._245_._peg_._2051
2. (3S)-citramalyl-CoA hydro-lyase (itaconyl-CoA-forming), EC 4.2.1.56
   L-Citramalyl-CoA <=> H2O + Itaconyl-CoA  (cytosol)
   Genes: 47715_._245_._peg_._2969 or 47715_._245_._peg_._2970

Tyrosine metabolism
1. 4-Hydroxyphenylpyruvate:oxygen oxidoreductase (decarboxylating), EC 1.2.3.13
   O2 + 2 p-hydroxyphenylpyruvate <=> 2 CO2 + 2 4-Hydroxyphenylacetate  (cytosol)
   Genes: 47715_._245_._peg_._1146 or 47715_._245_._peg_._1147 or 47715_._245_._peg_._48
2. 3,4-Dihydroxyphenylethyleneglycol:NAD+ oxidoreductase, EC 1.1.1.1
   NAD + 3,4-Dihydroxyphenylethyleneglycol <=> NADH + H+ + 3,4-Dihydroxymandelaldehyde  (cytosol)
   Genes: 47715_._245_._peg_._1414 or 47715_._245_._peg_._3003

sedoheptulose bisphosphate bypass
1. ATP:Sedoheptulose 7-phosphate 1-phosphotransferase, EC 2.7.1.11
   ATP + Sedoheptulose7-phosphate <=> ADP + H+ + Sedoheptulose 1,7-bisphosphate  (cytosol)
   Genes: 47715_._245_._peg_._1709 or 47715_._245_._peg_._1825

pentose phosphate pathway (oxidative branch) I
1. D-glucose-6-phosphate:NADP+ 1-oxidoreductase, EC 1.1.1.363, 1.1.1.49
   NADP + D-glucose-6-phosphate <=> NADPH + H+ + 6-phospho-D-glucono-1-5-lactone  (cytosol)
   Genes: 47715_._245_._peg_._1416

2'-deoxymugineic acid phytosiderophore biosynthesis
1. S-adenosyl-L-methionine:S-adenosyl-L-methionine 3-amino-3-carboxypropyltransferase, EC 2.5.1.43
   3 S-Adenosyl-L-methionine <=> 4 H+ + 3 5-Methylthioadenosine + Nicotianamine  (cytosol)
   Genes: 47715_._245_._peg_._2797

superpathway of pentose and pentitol degradation
1. D-Arabinonate hydro-lyase, EC 4.2.1.5
   D-Arabinonate <=> H2O + 2-Dehydro-3-deoxy-D-xylonate  (cytosol)
   Genes: 47715_._245_._peg_._2717 or 47715_._245_._peg_._2718

glycine betaine biosynthesis IV (from glycine)
1. S-adenosyl-L-methionine:N,N-dimethylglycine N-methyltransferase, EC 2.1.1.-, 2.1.1.157, 2.1.1.161
   S-Adenosyl-homocysteine + H+ + BET => S-Adenosyl-L-methionine + Dimethylglycine  (cytosol)
2. S-adenosyl-L-methionine:sarcosine N-methyltransferase, EC 2.1.1.-, 2.1.1.156, 2.1.1.157
   S-Adenosyl-homocysteine + H+ + Dimethylglycine => S-Adenosyl-L-methionine + Sarcosine  (cytosol)

L-leucine degradation I
1. 4-methyl-2-oxopentanoate:NAD+ oxidoreductase (CoA-mehtylpropanoylating), EC 1.2.1.25
   NAD + CoA + 4MOP => NADH + CO2 + Isovaleryl-CoA  (cytosol)

enterobacterial common antigen biosynthesis
1. UDP-N-acetyl-D-glucosamine:undecaprenyl-phosphate N-acetyl-D-glucosamine phosphotransferase, EC 2.7.8.33
   UDP-N-acetylglucosamine + Undecaprenylphosphate => UMP + Undecaprenyl diphospho N-acetyl-glucosamine  (cytosol)

superpathway of chorismate metabolism
1. 1,4-dihydroxy-2-naphthoate octaprenyltransferase, EC 2.5.1.74
   1-4-Dihydroxy-2-naphthoate + Farnesylfarnesylgeraniol => CO2 + PPi + 2-Demethylmenaquinol 8  (cytosol)
2. S-adenosylmethione:2-demthylmenaquinole methyltransferase (menaquinone 8), EC 2.1.1.163
   S-Adenosyl-L-methionine + 2-Demethylmenaquinol 8 => S-Adenosyl-homocysteine + H+ + Menaquinol 8  (cytosol)

poly(ribitol phosphate) wall teichoic acid biosynthesis I (B. subtilis)
1. UDP-N-acetyl-D-mannosamine:N-acetyl-beta-D-glucosaminyldiphosphoundecaprenol beta-1,4-N-acetylmannosaminyltransferase, EC 2.4.1.187
   UDP-N-acetyl-D-mannosamine + Undecaprenyl diphospho N-acetyl-glucosamine => UDP + N-Acetyl-beta-D-mannosaminyl-1,4-N-acetyl-D- glucosaminyldiphosphoundecaprenol  (cytosol)

L-isoleucine degradation I
1. (S)-3-methyl-2-oxopentanoate:NAD+ 2-oxidoreductase (CoA-methylbutanoylating), EC 1.2.1.-, 1.2.1.25
   NAD + CoA + 3MOP => NADH + CO2 + 2-Methylbutyryl-CoA  (cytosol)